EMBL GEMs Dehalococcoides mccartyi CG5: Tyrosine, Tryptophan, and Phenylalanine Metabolism
Organism: Dehalococcoides mccartyi CG5
22 reactions and 24 genes.
The model file names no subsystems; reactions are grouped by the subsystem or pathway that their identifiers have in BiGG, VMH, KEGG or MetaCyc, so a group may be only a fragment of its pathway.

1. 3-deoxy-D-arabino-heptulosonate 7-phosphate synthetase, EC 2.5.1.54
   D-Erythrose 4-phosphate + H2O + Phosphoenolpyruvate => 2-Dehydro-3-deoxy-D-arabino-heptonate 7-phosphate + Phosphate  (cytosol)
   Genes: WP_034376225.1

2. 3-dehydroquinate synthase, EC 4.2.3.4
   2-Dehydro-3-deoxy-D-arabino-heptonate 7-phosphate => 3-Dehydroquinate + Phosphate  (cytosol)
   Genes: WP_011308989.1

3. 3-dehydroquinate dehydratase, irreversible, EC 4.2.1.10
   3-Dehydroquinate => 3-Dehydroshikimate + H2O  (cytosol)
   Genes: WP_011308988.1

4. Shikimate dehydrogenase, EC 1.1.1.282
   3-Dehydroshikimate + H+ + NADPH <=> NADP+ + Shikimate  (cytosol)
   Genes: WP_015407598.1

5. Shikimate kinase, EC 2.7.1.71
   ATP + Shikimate => ADP + H+ + Shikimate 5-phosphate  (cytosol)
   Genes: WP_011308986.1

6. 3-phosphoshikimate 1-carboxyvinyltransferase, EC 2.5.1.19
   Phosphoenolpyruvate + Shikimate 5-phosphate <=> 5-O-(1-Carboxyvinyl)-3-phosphoshikimate + Phosphate  (cytosol)
   Genes: WP_034376686.1

7. Chorismate synthase, EC 4.2.3.5
   5-O-(1-Carboxyvinyl)-3-phosphoshikimate => Chorismate + Phosphate  (cytosol)
   Genes: WP_011928866.1

8. Anthranilate synthase, EC 4.1.3.27
   Chorismate + L-Glutamine => Anthranilate + L-Glutamate + H+ + Pyruvate  (cytosol)
   Genes: WP_011309822.1 and WP_041344582.1

9. Anthranilate phosphoribosyltransferase, EC 2.4.2.18
   Anthranilate + 5-Phospho-alpha-D-ribose 1-diphosphate => Diphosphate + N-(5-Phospho-D-ribosyl)anthranilate  (cytosol)
   Genes: WP_010937160.1 or WP_041344449.1

10. Phosphoribosylanthranilate isomerase (irreversible), EC 5.3.1.24
   N-(5-Phospho-D-ribosyl)anthranilate => 1-(2-Carboxyphenylamino)-1-deoxy-D-ribulose 5-phosphate  (cytosol)
   Genes: WP_011309824.1

11. Indole-3-glycerol-phosphate synthase, EC 4.1.1.48
   1-(2-Carboxyphenylamino)-1-deoxy-D-ribulose 5-phosphate + H+ => C'-(3-Indolyl)-glycerol 3-phosphate + CO2 + H2O  (cytosol)
   Genes: WP_011309823.1

12. Tryptophan synthase (indoleglycerol phosphate), EC 4.2.1.20
   C'-(3-Indolyl)-glycerol 3-phosphate + L-Serine => Glyceraldehyde 3-phosphate + H2O + L-Tryptophan  (cytosol)
   Genes: (WP_011309471.1 and WP_034376221.1) or (WP_034376221.1 and WP_034376223.1)

13. Tryptophanase (L-tryptophan), EC 4.1.99.1
   H2O + L-Tryptophan <=> Indole + Ammonium + Pyruvate  (cytosol)

14. Tryptophan synthase (indole), EC 4.2.1.20
   Indole + L-Serine => H2O + L-Tryptophan  (cytosol)
   Genes: WP_011309471.1 or WP_034376223.1

15. Phenylalanine transaminase, EC 2.6.1.9
   2-Oxoglutarate + L-Phenylalanine <=> L-Glutamate + Phenylpyruvate  (cytosol)
   Genes: WP_011308647.1 or WP_011309226.1 or WP_011309700.1 or WP_012984243.1

16. Tyrosine transaminase, EC 2.6.1.1, 2.6.1.5, 2.6.1.57
   2-Oxoglutarate + L-Tyrosine <=> 3-(4-Hydroxyphenyl)pyruvate + L-Glutamate  (cytosol)
   Genes: WP_011309226.1 or WP_011309700.1 or WP_012984243.1

17. Indolepyruvate ferredoxin oxidoreductase (hydroxyphenylpyvurate)
   3-(4-Hydroxyphenyl)pyruvate + CoA + Ferredoxin (oxidized form 4:2) <=> CO2 + H+ + 4 Hydroxyphenylacetyl CoA C29H42N7O18P3S + Ferredoxin (reduced form 4:2)  (cytosol)
   Genes: WP_011309389.1 and WP_011309390.1

18. Indolepyruvate ferredoxin oxidoreductase (phenylpyvurate)
   CoA + Phenylpyruvate + Ferredoxin (oxidized form 4:2) <=> CO2 + H+ + Phenylacetyl-CoA + Ferredoxin (reduced form 4:2)  (cytosol)
   Genes: WP_011309389.1 and WP_011309390.1

19. Indolepyruvate ferredoxin oxidoreductase
   CoA + Indolepyruvate + Ferredoxin (oxidized form 4:2) <=> CO2 + H+ + Ferredoxin (reduced form 4:2) + S-2-(indol-3-yl)acetyl-CoA  (cytosol)
   Genes: WP_011309389.1 and WP_011309390.1

20. Chorismate mutase, EC 5.4.99.5
   Chorismate => Prephenate  (cytosol)
   Genes: WP_011308983.1 or WP_034376225.1

21. Prephenate dehydrogenase, EC 1.3.1.12
   NAD+ + Prephenate => 3-(4-Hydroxyphenyl)pyruvate + CO2 + NADH  (cytosol)
   Genes: WP_034376689.1

22. Prephenate dehydratase, EC 4.2.1.91
   H+ + Prephenate => CO2 + H2O + Phenylpyruvate  (cytosol)
   Genes: WP_011308983.1

Genes: WP_010937160.1, WP_041344449.1, WP_011309822.1, WP_041344582.1, WP_011308983.1, WP_034376225.1, WP_011928866.1, WP_011308989.1, WP_011308988.1, WP_011309823.1, WP_011309389.1, WP_011309390.1, WP_011308647.1, WP_011309226.1, WP_011309700.1, WP_012984243.1, WP_034376689.1, WP_011309824.1, WP_034376686.1, WP_015407598.1, WP_011308986.1, WP_011309471.1, WP_034376221.1, WP_034376223.1